De Novo Triacylglycerol Biosynthesis TG(22:1(13Z)/20:1(11Z)/20:4(8Z,11Z,14Z,17Z)) (PW138593)

Organism: Mus musculus
Category: Metabolic
Propagated by homology from PW024438

Description:
A triglyceride (TG, triacylglycerol, TAG, or triacylglyceride) is an ester derived from glycerol and three fatty acids. Triglycerides are the main constituents of body fat in humans and other animals, as well as vegetable fat. They are also present in the blood to enable the bidirectional transference of adipose fat and blood glucose from the liver, and are a major component of human skin oils. (Wikipedia) De novo biosynthesis of triglycerides is also known as the phosphatidic acid pathway, and it is mainly associated with the liver and adipose tissue. All membrane-localized enzymes are coloured dark green in the image. First, dihydroxyacetone phosphate (or glycerone phosphate) from glycolysis is used by the cytosolic enzyme glycerol-3-phosphate dehydrogenase [NAD(+)] to synthesize sn-glycerol 3-phosphate. Second, the mitochondrial outer membrane enzyme glycerol-3-phosphate acyltransferase esterifies an acyl-group to the sn-1 position of sn-glycerol 3-phosphate to form 1-acyl-sn-glycerol 3-phosphate (lysophosphatidic acid or LPA). The next three steps are localized to the endoplasmic reticulum membrane. The enzyme 1-acyl-sn-glycerol-3-phosphate acyltransferase converts LPA into phosphatidic acid (1,2-diacyl-sn-glycerol 3-phosphate) by esterifying an acyl-group to the sn-2 position of the glycerol backbone. Next, magnesium-dependent phosphatidate phosphatase catalyzes the conversion of phosphatidic acid into diacylglycerol. Last, the enzyme diacylglycerol O-acyltransferase synthesizes triacylglycerol from diacylglycerol and a fatty acyl-CoA.

Proteins:
Glycerol-3-phosphate dehydrogenase [NAD(+)], cytoplasmic (Gpd1, P13707); Glycerol-3-phosphate dehydrogenase [NAD(+)], cytoplasmic (Gpd1, Q5DTS5); Glycerol-3-phosphate acyltransferase; 1-acyl-sn-glycerol-3-phosphate acyltransferase

Genes in the diagram:
Gpam, Agpat1, Lpin1, Dgat1

Metabolites:
Coenzyme A; DG(22:1(13Z)/20:1(11Z)/0:0); Dihydroxyacetone phosphate; Eicosatetraenoyl-CoA; Erucoyl-CoA; Glycerol 3-phosphate; Gondoyl-CoA; Hydrogen Ion; LysoPA(22:1(13Z)/0:0); NAD; NADH; PA(22:1(13Z)/20:1(11Z)); Phosphate; TG(22:1(13Z)/20:1(11Z)/20:4(8Z,11Z,14Z,17Z)); Water

Reactions among these elements:
1. Dihydroxyacetone phosphate + NADH => Glycerol 3-phosphate + NAD; catalyst: Glycerol-3-phosphate dehydrogenase [NAD(+)], cytoplasmic (Gpd1)
2. Erucoyl-CoA + Glycerol 3-phosphate => Coenzyme A + LysoPA(22:1(13Z)/0:0); catalyst: Glycerol-3-phosphate acyltransferase (Gpam)
3. LysoPA(22:1(13Z)/0:0) + Gondoyl-CoA => Coenzyme A + PA(22:1(13Z)/20:1(11Z)); catalyst: 1-Acyl-sn-glycerol-3-phosphate acyltransferase
4. PA(22:1(13Z)/20:1(11Z)) + Water => DG(22:1(13Z)/20:1(11Z)/0:0) + Phosphate; catalyst: Phosphatidate phosphatase
5. DG(22:1(13Z)/20:1(11Z)/0:0) + Eicosatetraenoyl-CoA => TG(22:1(13Z)/20:1(11Z)/20:4(8Z,11Z,14Z,17Z)) + Coenzyme A; catalyst: Diacylglycerol O-acyltransferase